One subsystem of GCF_964063445.1_Pediococcus_parvulus_IOEB-8801_protein_gapfilled_noO2_appliedMedium (Shinzen31/content), a genome-scale metabolic model of an organism or community that the file does not name: 8 reactions and 5 genes.
The model file names no subsystems; reactions are grouped by the subsystem or pathway that their identifiers have in BiGG, VMH, KEGG or MetaCyc, so a group may be only a fragment of its pathway.

1. UDP-N-acetylmuramoyl-L-alanyl-gamma-D-glutamyl-meso-2,6-diaminopimeloyl-D-alanyl-D-alanine:undecaprenyl-phosphate phospho-N-acetylmuramoyl-pentapeptide-transferase, EC 2.7.8.13
   UDP-N-acetylmuramoyl-L-alanyl-D-glutamyl-6-carboxy-L-lysyl-D-alanyl- D-alanine + Undecaprenylphosphate <=> Undecaprenyl-diphospho-N-acetylmuramoyl-L-alanyl-D-glutamyl-meso-2-6-diaminopimeloyl-D-alanyl-D-alanine + UMP  (cytosol)
   Genes: WP_057783937.1

2. UDPMurAc(oyl-L-Ala-D-gamma-Glu-L-Lys-D-Ala-D-Ala):undecaprenyl-phosphate phospho-N-acetylmuramoyl-pentapeptide-transferase, EC 2.7.8.13
   Undecaprenylphosphate + UDPMurAc(oyl-L-Ala-D-gamma-Glu-L-Lys-D-Ala-D-Ala) <=> UMP + MurAc(oyl-L-Ala-D-gamma-Glu-L-Lys-D-Ala-D-Ala)-diphospho- undecaprenol  (cytosol)
   Genes: WP_057783937.1

3. UDP-N-acetyl-D-glucosamine:N-acetyl-alpha-D-muramyl(oyl-L-Ala-gamma-D-Glu-L-Lys-D-Ala-D-Ala)-diphosphoundecaprenol 4-beta-N-acetylglucosaminlytransferase, EC 2.4.1.227
   UDP-N-acetylglucosamine + MurAc(oyl-L-Ala-D-gamma-Glu-L-Lys-D-Ala-D-Ala)-diphospho- undecaprenol <=> UDP + Undecaprenyl-diphospho-N-acetylmuramoyl-(N-acetylglucosamine)-L-alanyl-gamma-D-glutamyl-L-lysyl-D-alanyl-D-alanine  (cytosol)
   Genes: WP_367370927.1

4. Undecaprenyl-diphospho-N-acetylmuramoyl-(N-acetylglucosamine)-L-alanyl-gamma-D-glutamyl-L-lysyl-D-alanyl-D-alanine:ammonia ligase (ADP-forming), EC 6.3.5.-
   ATP + NH3 + Undecaprenyl-diphospho-N-acetylmuramoyl-(N-acetylglucosamine)-L-alanyl-gamma-D-glutamyl-L-lysyl-D-alanyl-D-alanine => Undecaprenyl-diphospho-N-acetylmuramoyl-(N-acetylglucosamine)-L-alanyl-D-isoglutaminyl-L-lysyl-D-alanyl-D-alanine + ADP + Phosphate + H+  (cytosol)
   Genes: WP_367371005.1

5. UDP-N-acetyl-D-glucosamine:undecaprenyl-diphospho-N-acetylmuramoyl-L-alanyl-gamma-D-glutamyl-meso-2,6-diaminopimeloyl-D-alanyl-D-alanine 4-beta-N-acetylglucosaminlytransferase, EC 2.4.1.227
   UDP-N-acetylglucosamine + Undecaprenyl-diphospho-N-acetylmuramoyl-L-alanyl-D-glutamyl-meso-2-6-diaminopimeloyl-D-alanyl-D-alanine <=> UDP + Undecaprenyl-diphospho-N-acetylmuramoyl--N-acetylglucosamine-L-ala-D-glu-meso-2-6-diaminopimeloyl-D-ala-D-ala  (cytosol)
   Genes: WP_367370927.1

6. UDP-N-acetylmuramoyl-L-alanyl-D-glutamyl-L-lysine:alanyl-D-alanine, EC 6.3.2.10
   Ala-Ala + UDP-N-acetylmuramoyl-L-alanyl-gamma-D-glutamyl-L-lysine + ATP => ADP + Phosphate + H+ + UDPMurAc(oyl-L-Ala-D-gamma-Glu-L-Lys-D-Ala-D-Ala)  (cytosol)
   Genes: WP_057783582.1

7. UDP-N-acetylmuramoyl-L-alanyl-D-glutamate:L-lysine gamma-ligase (ADP-forming), EC 6.3.2.7
   L-Lysine + UDP-N-acetylmuramoyl-L-alanyl-D-glutamate + ATP => UDP-N-acetylmuramoyl-L-alanyl-D-glutamyl-L-lysine + ADP + Phosphate + H+  (cytosol)
   Genes: WP_367371015.1

8. [poly-N-acetyl-D-glucosaminyl-(1->4)-(N-acetyl-D-muramoylpentapeptide)]-diphosphoundecaprenol:[N-acetyl-D-glucosaminyl-(1->4)-N-acetyl-D-muramoylpentapeptide]-diphosphoundecaprenol polysaccharidetransferase, EC 2.4.1.129
   Bactoprenyl diphosphate => Undecaprenyl-diphospho-N-acetylmuramoyl--N-acetylglucosamine-L-ala-D-glu-meso-2-6-diaminopimeloyl-D-ala-D-ala  (cytosol)

Genes: WP_367370927.1, WP_057783937.1, WP_057783582.1, WP_367371015.1, WP_367371005.1

Subsystem: Peptidoglycan biosynthesis